A KEGG organism pathway
Organism: Anatilimnocola aggregata (Prokaryotes > Bacteria > Planctomycetota > Anatilimnocola) (part 2 of 2)
Genes are placed on KEGG's reference pathway by orthology. The organism may not use every step.

[Further reactions]
Malonyl-CoA <=> Dodecanoyl-[acyl-carrier protein]. Malonyl-CoA + Acetyl-CoA <=> Dodecanoyl-[acyl-carrier protein] (R11671). Catalysed by 3-oxoacyl-[acyl-carrier protein] reductase: fabG_4 (ETAA8_11670), fabG_5 (ETAA8_14370), ydaD_4 (ETAA8_30140), fabG1_2 (ETAA8_32630), linC_1 (ETAA8_44140), ycdF (ETAA8_51530), fabG_11 (ETAA8_55890), fabG_12 (ETAA8_57620), gdhI_4 (ETAA8_58720), fabG_13 (ETAA8_62580); enoyl-[acyl-carrier protein] reductase I: fabI_1 (ETAA8_24730), fabI_2 (ETAA8_64770); [acyl-carrier-protein] S-malonyltransferase: fabD.
L-Aspartate <=> Oxaloacetate. L-Aspartate + 2-Oxoglutarate <=> Oxaloacetate + L-Glutamate (R00355, EC 2.6.1.1). Catalysed by aspartate aminotransferase: ETAA8_25380; aspartate aminotransferase: aspC.
Oxaloacetate <=> Phosphoenolpyruvate. ATP + Oxaloacetate <=> ADP + Phosphoenolpyruvate + CO2 (R00341, EC 4.1.1.49). Catalysed by phosphoenolpyruvate carboxykinase (ATP): pckA (ETAA8_69470).
Pyruvate <=> Phosphoenolpyruvate. ATP + Pyruvate + H2O <=> AMP + Phosphoenolpyruvate + Orthophosphate (R00199, EC 2.7.9.2). Catalysed by pyruvate, water dikinase: ppsA_1 (ETAA8_22790), ppsA_2 (ETAA8_43790).
Pyruvate <=> Phosphoenolpyruvate. ATP + Pyruvate <=> ADP + Phosphoenolpyruvate (R00200, EC 2.7.1.40). Catalysed by pyruvate kinase: pyk (ETAA8_18890), pykF_1 (ETAA8_40760), pykF_2 (ETAA8_44090).
Pyruvate <=> Acetyl-CoA. Pyruvate + CoA + NAD+ <=> Acetyl-CoA + CO2 + NADH + H+ (R00209, EC 1.2.1.104). Catalysed by pyruvate dehydrogenase E1 component: aceE (ETAA8_26190); dihydrolipoyl dehydrogenase: lpdA; pyruvate dehydrogenase E2 component (dihydrolipoyllysine-residue acetyltransferase): pdhC_1 (ETAA8_00610), pdhC_2 (ETAA8_26180).
Pyruvate <=> Acetyl-CoA. 2 Reduced ferredoxin + Acetyl-CoA + CO2 + 2 H+ <=> 2 Oxidized ferredoxin + Pyruvate + CoA (R01196, EC 1.2.7.11). Catalysed by 2-oxoglutarate/2-oxoacid ferredoxin oxidoreductase subunit alpha: korA (ETAA8_60380); 2-oxoglutarate/2-oxoacid ferredoxin oxidoreductase subunit beta: korB (ETAA8_60390).
4-Coumarate <=> 4-Hydroxystyrene. 4-Coumarate <=> 4-Hydroxystyrene + CO2 (R02952, EC 4.1.1.102). Catalysed by flavin prenyltransferase: ETAA8_10700.
Dopamine <=> 3,4-Dihydroxyphenylacetaldehyde. Dopamine + H2O + Oxygen <=> 3,4-Dihydroxyphenylacetaldehyde + Ammonia + Hydrogen peroxide (R04300, EC 1.4.3.21, 1.4.3.4). Catalysed by monoamine oxidase: puo (ETAA8_67500); primary-amine oxidase: maoII_1 (ETAA8_05960), maoII_2 (ETAA8_32490).
L-Tyrosine <=> 3-(4-Hydroxyphenyl)pyruvate. L-Tyrosine + 2-Oxoglutarate <=> 3-(4-Hydroxyphenyl)pyruvate + L-Glutamate (R00734, EC 2.6.1.1, 2.6.1.9). Catalysed by aspartate aminotransferase: ETAA8_25380; aspartate aminotransferase: aspC; histidinol-phosphate aminotransferase: hisC.
Dimethylallyl diphosphate <=> tRNA containing 6-isopentenyladenosine. Dimethylallyl diphosphate + tRNA adenine <=> Diphosphate + tRNA containing 6-isopentenyladenosine (R01122, EC 2.5.1.75). Catalysed by tRNA dimethylallyltransferase: miaA (ETAA8_49880).
Dimethylallyl diphosphate <=> 1-Hydroxy-2-methyl-2-butenyl 4-diphosphate. Dimethylallyl diphosphate + 2 Oxidized ferredoxin + H2O <=> 1-Hydroxy-2-methyl-2-butenyl 4-diphosphate + 2 Reduced ferredoxin + 2 H+ (R08210, EC 1.17.7.4). Catalysed by 4-hydroxy-3-methylbut-2-en-1-yl diphosphate reductase: rpsA_2, ispH.
Chorismate <=> 3-[(1-Carboxyvinyl)oxy]benzoate. Chorismate <=> 3-[(1-Carboxyvinyl)oxy]benzoate + H2O (R10666, EC 4.2.1.151). Catalysed by chorismate dehydratase: mqnA (ETAA8_60540).
3-[(1-Carboxyvinyl)oxy]benzoate <=> 6-Amino-6-deoxyfutalosine. S-Adenosyl-L-methionine + 3-[(1-Carboxyvinyl)oxy]benzoate + H2O <=> 6-Amino-6-deoxyfutalosine + L-Methionine + HCO3- (R10667, EC 2.5.1.120). Catalysed by aminodeoxyfutalosine synthase: mqnE_1 (ETAA8_50360).
Dehypoxanthine futalosine <=> Cyclic dehypoxanthine futalosine. Dehypoxanthine futalosine + S-Adenosyl-L-methionine <=> Cyclic dehypoxanthine futalosine + 5'-Deoxyadenosine + L-Methionine (R08588, EC 1.21.98.1). Catalysed by cyclic dehypoxanthinyl futalosine synthase: mqnE_2 (ETAA8_60550).
Cyclic dehypoxanthine futalosine <=> 1,4-Dihydroxy-6-naphthoate. Cyclic dehypoxanthine futalosine <=> 1,4-Dihydroxy-6-naphthoate + Glycerone (R08589, EC 4.1.99.29). Catalysed by 5,8-dihydroxy-2-naphthoate synthase: mqnD (ETAA8_61420).
6-Amino-6-deoxyfutalosine <=> Futalosine. 6-Amino-6-deoxyfutalosine + H2O <=> Futalosine + Ammonia (R10695, EC 3.5.4.40). Catalysed by aminodeoxyfutalosine deaminase: ETAA8_47920.
(S)-2-Acetolactate <=> (R)-Acetoin. (S)-2-Acetolactate <=> (R)-Acetoin + CO2 (R02948, EC 4.1.1.5). Catalysed by acetolactate decarboxylase: aldB (ETAA8_33930).
Diacetyl <=> (S)-Acetoin. Diacetyl + NADH + H+ <=> (S)-Acetoin + NAD+ (R09078, EC 1.1.1.304). Catalysed by meso-butanediol dehydrogenase / (S,S)-butanediol dehydrogenase / diacetyl reductase: fabG_6 (ETAA8_25260).
2-Oxoglutarate <=> Succinyl-CoA. 2 Reduced ferredoxin + Succinyl-CoA + CO2 + 2 H+ <=> 2 Oxidized ferredoxin + 2-Oxoglutarate + CoA (R01197, EC 1.2.7.11, 1.2.7.3). Catalysed by 2-oxoglutarate/2-oxoacid ferredoxin oxidoreductase subunit alpha: korA; 2-oxoglutarate/2-oxoacid ferredoxin oxidoreductase subunit beta: korB.
2-Oxoglutarate <=> Succinyl-CoA. 2-Oxoglutarate + CoA + NAD+ <=> Succinyl-CoA + CO2 + NADH + H+ (R08549, EC 1.2.1.105). Catalysed by dihydrolipoyl dehydrogenase: lpdA.
L-Glutamate <=> 2-Oxoglutarate. 2 L-Glutamate + NADP+ <=> L-Glutamine + 2-Oxoglutarate + NADPH + H+ (R00114, EC 1.4.1.13). Catalysed by glutamate synthase (NADPH) large chain: gltB_1 (ETAA8_68940); glutamate synthase (NADPH) small chain: gltB_2 (ETAA8_68950).
L-Glutamate <=> L-Glutamyl 5-phosphate. ATP + L-Glutamate <=> ADP + L-Glutamyl 5-phosphate (R00239, EC 2.7.2.11). Catalysed by glutamate 5-kinase: proB (ETAA8_03130).
L-Glutamate <=> N-Acetyl-L-glutamate. Acetyl-CoA + L-Glutamate <=> CoA + N-Acetyl-L-glutamate (R00259, EC 2.3.1.1). Catalysed by glutamate N-acetyltransferase / amino-acid N-acetyltransferase: argJ (ETAA8_08450); N-acetylglutamate synthase: ypeA (ETAA8_21100).
N-Acetyl-L-glutamate <=> N-Acetyl-L-glutamate 5-phosphate. ATP + N-Acetyl-L-glutamate <=> ADP + N-Acetyl-L-glutamate 5-phosphate (R02649, EC 2.7.2.8). Catalysed by acetylglutamate kinase: argB (ETAA8_32840).
Links L-2,4-Diaminobutanoate and 1,3-Diaminopropane. L-2,4-Diaminobutanoate <=> 1,3-Diaminopropane + CO2 (R07650, EC 4.1.1.86). Catalysed by L-2,4-diaminobutyrate decarboxylase: ddc (ETAA8_58630).
Uroporphyrinogen I <=> Coproporphyrinogen I. Uroporphyrinogen I <=> Coproporphyrinogen I + 4 CO2 (R04972, EC 4.1.1.37). Catalysed by uroporphyrinogen decarboxylase: hemE.
Coproporphyrinogen III <=> Coproporphyrin III. Coproporphyrinogen III + 3 Oxygen <=> Coproporphyrin III + 3 Hydrogen peroxide (R04178, EC 1.3.3.15). Catalysed by protoporphyrinogen/coproporphyrinogen III oxidase: hemY_1.
Protoporphyrin <=> Magnesium protoporphyrin. ATP + Protoporphyrin + Magnesium cation + H2O <=> ADP + Orthophosphate + Magnesium protoporphyrin + 2 H+ (R03877, EC 6.6.1.1). Catalysed by magnesium chelatase subunit I: ETAA8_09910.
Heme <=> Heme O. Heme + H2O + trans,trans-Farnesyl diphosphate <=> Heme O + Diphosphate (R07411, EC 2.5.1.141). Catalysed by heme o synthase: ctaB1 (ETAA8_67950).
Heme O <=> Heme A. Heme O + H2O + 2 Acceptor <=> Heme A + 2 Reduced acceptor (R07412, EC 1.17.99.9). Catalysed by heme a synthase: ctaA (ETAA8_67940).
3-Phospho-D-glycerate <=> 3-Phospho-D-glyceroyl phosphate. ATP + 3-Phospho-D-glycerate <=> ADP + 3-Phospho-D-glyceroyl phosphate (R01512, EC 2.7.2.3). Catalysed by phosphoglycerate kinase: pgk_tpi (ETAA8_69100).
3-Phospho-D-glycerate <=> 3-Phosphonooxypyruvate. 3-Phospho-D-glycerate + NAD+ <=> 3-Phosphonooxypyruvate + NADH + H+ (R01513, EC 1.1.1.95). Catalysed by D-3-phosphoglycerate dehydrogenase / 2-oxoglutarate reductase: serA_1 (ETAA8_00530), serA_2 (ETAA8_34910), hprA_2 (ETAA8_61630).
L-Serine <=> Pyruvate. L-Serine <=> Pyruvate + Ammonia (R00220, EC 4.3.1.17, 4.3.1.19). Catalysed by L-serine dehydratase: sdhA (ETAA8_61380); threonine dehydratase: tdcB_1 (ETAA8_13710).
O-Phospho-L-serine <=> 3-Phosphonooxypyruvate. O-Phospho-L-serine + 2-Oxoglutarate <=> 3-Phosphonooxypyruvate + L-Glutamate (R04173, EC 2.6.1.52). Catalysed by phosphoserine aminotransferase: serC (ETAA8_34920).
L-Cystathionine <=> L-Cysteine. L-Cystathionine + H2O <=> L-Cysteine + Ammonia + 2-Oxobutanoate (R01001, EC 4.4.1.1). Catalysed by cystathionine gamma-lyase: metC_1 (ETAA8_14960).
L-Homocysteine <=> L-Methionine. 5-Methyltetrahydrofolate + L-Homocysteine <=> Tetrahydrofolate + L-Methionine (R00946, EC 2.1.1.13). Catalysed by 5-methyltetrahydrofolate--homocysteine methyltransferase: metH (ETAA8_56870).
2-(2'-Methylthio)ethylmalic acid <=> 3-(2'-Methylthio)ethylmalic acid (R08620, EC 4.2.1.170). Catalysed by 3-isopropylmalate/(R)-2-methylmalate dehydratase large subunit: leuC.
2-Oxo-5-methylthiopentanoic acid <=> Homomethionine. 2-Oxo-5-methylthiopentanoic acid + L-Amino acid <=> Homomethionine + 2-Oxo acid (R08622, EC 2.6.1.-). Catalysed by branched-chain amino acid aminotransferase: ilvE.
D-Glycerate <=> 2-Phospho-D-glycerate. D-Glycerate + ATP <=> 2-Phospho-D-glycerate + ADP (R08572, EC 2.7.1.165). Catalysed by glycerate 2-kinase: ttuD (ETAA8_35860).
2-Phospho-D-glycerate <=> Phosphoenolpyruvate. 2-Phospho-D-glycerate <=> Phosphoenolpyruvate + H2O (R00658, EC 4.2.1.11). Catalysed by enolase 1/2/3: eno_3 (ETAA8_29780), eno_4 (ETAA8_37440).
2-Phospho-D-glycerate <=> 3-Phospho-D-glycerate (R01518, EC 5.4.2.12). Catalysed by 2,3-bisphosphoglycerate-independent phosphoglycerate mutase: ETAA8_55540, ETAA8_64840.
Ammonia <=> L-Glutamine. L-Glutamine + H2O <=> L-Glutamate + Ammonia (R00256, EC 3.5.1.2, 6.3.5.5). Catalysed by glutaminase: glsA1_1 (ETAA8_33680), glsA1_2 (ETAA8_69290); carbamoyl-phosphate synthase large subunit: carB; carbamoyl-phosphate synthase small subunit: carA; phosphoribosylformylglycinamidine synthase subunit PurQ / glutaminase: purQ (ETAA8_48000).
L-Proline <=> (S)-1-Pyrroline-5-carboxylate. L-Proline + NAD+ <=> (S)-1-Pyrroline-5-carboxylate + NADH + H+ (R01248, EC 1.5.1.2). Catalysed by pyrroline-5-carboxylate reductase: proC (ETAA8_02210).
L-Proline <=> (S)-1-Pyrroline-5-carboxylate. L-Proline + NADP+ <=> (S)-1-Pyrroline-5-carboxylate + NADPH + H+ (R01251, EC 1.5.1.2). Catalysed by pyrroline-5-carboxylate reductase: proC.
L-Proline <=> (S)-1-Pyrroline-5-carboxylate. L-Proline + Quinone <=> (S)-1-Pyrroline-5-carboxylate + Hydroquinone (R01253, EC 1.5.5.2). Catalysed by RHH-type transcriptional regulator, proline utilization regulon repressor / proline dehydrogenase / delta 1-pyrroline-5-carboxylate dehydrogenase: rocA1 (ETAA8_38700).
ATP + Glycerol <=> ADP + sn-Glycerol 3-phosphate (R00847, EC 2.7.1.30). Catalysed by glycerol kinase: glpK (ETAA8_05190).
Links D-Glyceraldehyde and D-Glycerate. D-Glyceraldehyde + NAD+ + H2O <=> D-Glycerate + NADH + H+ (R01752, EC 1.2.1.3). Catalysed by aldehyde dehydrogenase (NAD+): betB.
Phosphatidate <=> CDP-diacylglycerol. CTP + Phosphatidate <=> Diphosphate + CDP-diacylglycerol (R01799, EC 2.7.7.41). Catalysed by phosphatidate cytidylyltransferase: cdsA_1 (ETAA8_29610), cdsA_2 (ETAA8_63140).
Phosphatidate <=> 1-Acyl-sn-glycerol 3-phosphate. Phosphatidate + CoA <=> 1-Acyl-sn-glycerol 3-phosphate + Acyl-CoA (R02241, EC 2.3.1.51). Catalysed by 1-acyl-sn-glycerol-3-phosphate acyltransferase: plsC_1 (ETAA8_10940), plsC_2 (ETAA8_37160).
ADP <=> ATP. ATP + NDP <=> ADP + Nucleoside triphosphate (R00331, EC 2.7.4.6). Catalysed by nucleoside-diphosphate kinase: ndk (ETAA8_65700).
L-Glutamate 5-semialdehyde <=> L-Glutamyl 5-phosphate. L-Glutamate 5-semialdehyde + Orthophosphate + NADP+ <=> L-Glutamyl 5-phosphate + NADPH + H+ (R03313, EC 1.2.1.41). Catalysed by glutamate-5-semialdehyde dehydrogenase: proA_2 (ETAA8_61530).
N-Acetyl-L-glutamate 5-semialdehyde <=> N-Acetyl-L-glutamate 5-phosphate. N-Acetyl-L-glutamate 5-semialdehyde + Orthophosphate + NADP+ <=> N-Acetyl-L-glutamate 5-phosphate + NADPH + H+ (R03443, EC 1.2.1.38). Catalysed by N-acetyl-gamma-glutamyl-phosphate reductase: argC (ETAA8_08440).
N-Methylputrescine <=> 1-Methylpyrrolinium. N-Methylputrescine + Oxygen + H+ <=> 1-Methylpyrrolinium + Hydrogen peroxide + Ammonia (R04027, EC 1.4.3.21). Catalysed by primary-amine oxidase: maoII_1, maoII_2.
sn-Glycerol 3-phosphate <=> Glycerone phosphate. sn-Glycerol 3-phosphate + NAD+ <=> Glycerone phosphate + NADH + H+ (R00842, EC 1.1.1.94). Catalysed by glycerol-3-phosphate dehydrogenase (NAD(P)+): gpsA (ETAA8_43760).
sn-Glycerol 3-phosphate <=> Glycerone phosphate. sn-Glycerol 3-phosphate + NADP+ <=> Glycerone phosphate + NADPH + H+ (R00844, EC 1.1.1.94). Catalysed by glycerol-3-phosphate dehydrogenase (NAD(P)+): gpsA.
sn-Glycerol 3-phosphate <=> Glycerone phosphate. sn-Glycerol 3-phosphate + FAD <=> Glycerone phosphate + FADH2 (R00848, EC 1.1.5.3). Catalysed by glycerol-3-phosphate dehydrogenase: glpD (ETAA8_05180).
D-Ribulose 5-phosphate <=> D-Xylulose 5-phosphate (R01529, EC 5.1.3.1). Catalysed by ribulose-phosphate 3-epimerase: rpe (ETAA8_13940).
2-Polyprenyl-6-methoxy-1,4-benzoquinone <=> 2-Polyprenyl-3-methyl-6-methoxy-1,4-benzoquinone. 2-Polyprenyl-6-methoxy-1,4-benzoquinone + S-Adenosyl-L-methionine <=> 2-Polyprenyl-3-methyl-6-methoxy-1,4-benzoquinone + S-Adenosyl-L-homocysteine (R08774). Catalysed by demethylmenaquinone methyltransferase / 2-methoxy-6-polyprenyl-1,4-benzoquinol methylase: ubiE_2.
D-Fructose 6-phosphate <=> D-Fructose 1,6-bisphosphate. ATP + D-Fructose 6-phosphate <=> ADP + D-Fructose 1,6-bisphosphate (R00756, EC 2.7.1.11). Catalysed by ATP-dependent phosphofructokinase / diphosphate-dependent phosphofructokinase: pfkA_1 (ETAA8_03950), pfp_1 (ETAA8_13680), pfp_2 (ETAA8_18410), pfkA_2 (ETAA8_54750).
D-Fructose 1,6-bisphosphate <=> Glycerone phosphate + D-Glyceraldehyde 3-phosphate (R01068, EC 4.1.2.13). Catalysed by fructose-bisphosphate aldolase, class II: fda (ETAA8_60100).
D-Glyceraldehyde 3-phosphate <=> Glycerone phosphate (R01015, EC 5.3.1.1). Catalysed by triosephosphate isomerase (TIM): ETAA8_52580.
D-Glyceraldehyde 3-phosphate <=> 3-Phospho-D-glyceroyl phosphate. D-Glyceraldehyde 3-phosphate + Orthophosphate + NAD+ <=> 3-Phospho-D-glyceroyl phosphate + NADH + H+ (R01061, EC 1.2.1.12). Catalysed by glyceraldehyde 3-phosphate dehydrogenase (phosphorylating): gapA (ETAA8_38110).
D-Glyceraldehyde 3-phosphate + D-Fructose 6-phosphate <=> D-Erythrose 4-phosphate + D-Xylulose 5-phosphate. D-Fructose 6-phosphate + D-Glyceraldehyde 3-phosphate <=> D-Erythrose 4-phosphate + D-Xylulose 5-phosphate (R01067, EC 2.2.1.1). Catalysed by transketolase: tkt (ETAA8_20810).
D-Glyceraldehyde 3-phosphate + Sedoheptulose 7-phosphate <=> D-Xylulose 5-phosphate + D-Ribose 5-phosphate. Sedoheptulose 7-phosphate + D-Glyceraldehyde 3-phosphate <=> D-Ribose 5-phosphate + D-Xylulose 5-phosphate (R01641, EC 2.2.1.1). Catalysed by transketolase: tkt.
D-Ribose 5-phosphate <=> 5-Phospho-alpha-D-ribose 1-diphosphate. ATP + D-Ribose 5-phosphate <=> AMP + 5-Phospho-alpha-D-ribose 1-diphosphate (R01049, EC 2.7.6.1). Catalysed by ribose-phosphate pyrophosphokinase: prs (ETAA8_47930).
D-Ribose 5-phosphate <=> D-Ribulose 5-phosphate (R01056, EC 5.3.1.6). Catalysed by ribose 5-phosphate isomerase A: rpiA (ETAA8_34730); ribose 5-phosphate isomerase B: ywlF (ETAA8_35210).
D-Glyceraldehyde 3-phosphate + Sedoheptulose 7-phosphate <=> D-Erythrose 4-phosphate + D-Fructose 6-phosphate. Sedoheptulose 7-phosphate + D-Glyceraldehyde 3-phosphate <=> D-Erythrose 4-phosphate + D-Fructose 6-phosphate (R08575, EC 2.2.1.2). Catalysed by transaldolase: tal (ETAA8_44730).
D-Fructose 6-phosphate <=> D-Fructose 1,6-bisphosphate. D-Fructose 1,6-bisphosphate + H2O <=> D-Fructose 6-phosphate + Orthophosphate (R00762, EC 3.1.3.11). Catalysed by fructose-1,6-bisphosphatase I: fbp (ETAA8_13840).
D-Fructose 6-phosphate <=> D-Fructose 1,6-bisphosphate. Diphosphate + D-Fructose 6-phosphate <=> Orthophosphate + D-Fructose 1,6-bisphosphate (R00764, EC 2.7.1.90). Catalysed by ATP-dependent phosphofructokinase / diphosphate-dependent phosphofructokinase: pfkA_1, pfp_1, pfp_2, pfkA_2.
2-Oxoadipate <=> Glutaryl-CoA. 2-Oxoadipate + CoA + NAD+ <=> Glutaryl-CoA + CO2 + NADH + H+ (R01933, EC 1.2.1.-). Catalysed by dihydrolipoyl dehydrogenase: lpdA.
Deacetylcephalosporin C <=> Cephalosporin C. Cephalosporin C + H2O <=> Deacetylcephalosporin C + Acetate (R03062, EC 3.1.1.41). Catalysed by cephalosporin-C deacetylase: axe7A_1 (ETAA8_07020).
Indole <=> L-Tryptophan. L-Serine + Indole <=> L-Tryptophan + H2O (R00674, EC 4.2.1.20). Catalysed by tryptophan synthase alpha chain: trpA; tryptophan synthase beta chain: trpB.
L-Arginine <=> Agmatine. L-Arginine <=> Agmatine + CO2 (R00566, EC 4.1.1.19). Catalysed by arginine decarboxylase: speA (ETAA8_54940).
Agmatine <=> N-Carbamoylputrescine. Agmatine + H2O <=> N-Carbamoylputrescine + Ammonia (R01416, EC 3.5.3.12). Catalysed by agmatine deiminase: aguA (ETAA8_59070).
Isocitrate <=> Oxalosuccinate. Isocitrate + NADP+ <=> Oxalosuccinate + NADPH + H+ (R01899, EC 1.1.1.42). Catalysed by isocitrate dehydrogenase: icd (ETAA8_70210).
Oxalosuccinate <=> 2-Oxoglutarate. Oxalosuccinate <=> 2-Oxoglutarate + CO2 (R00268, EC 1.1.1.42). Catalysed by isocitrate dehydrogenase: icd.
(S)-Malate <=> Fumarate. (S)-Malate <=> Fumarate + H2O (R01082, EC 4.2.1.2). Catalysed by fumarate hydratase, class II: fumC (ETAA8_45990).
D-Glucose 1-phosphate <=> alpha-D-Glucose 6-phosphate (R00959, EC 5.4.2.2). Catalysed by phosphoglucomutase: pgcA (ETAA8_43180).
alpha-D-Glucose 6-phosphate <=> beta-D-Glucose 6-phosphate (R02739, EC 5.3.1.9). Catalysed by glucose-6-phosphate isomerase: pgi (ETAA8_55530).
beta-D-Glucose 6-phosphate <=> D-Glucono-1,5-lactone 6-phosphate. beta-D-Glucose 6-phosphate + NADP+ <=> D-Glucono-1,5-lactone 6-phosphate + NADPH + H+ (R02736, EC 1.1.1.363, 1.1.1.49). Catalysed by glucose-6-phosphate 1-dehydrogenase: zwf (ETAA8_56560).
D-Glucono-1,5-lactone 6-phosphate <=> 6-Phospho-D-gluconate. D-Glucono-1,5-lactone 6-phosphate + H2O <=> 6-Phospho-D-gluconate (R02035, EC 3.1.1.31). Catalysed by 6-phosphogluconolactonase: pgl_1 (ETAA8_10460), pgl_2 (ETAA8_16420), pgl_3 (ETAA8_60750).
6-Phospho-D-gluconate <=> D-Ribulose 5-phosphate. 6-Phospho-D-gluconate + NADP+ <=> D-Ribulose 5-phosphate + CO2 + NADPH + H+ (R01528, EC 1.1.1.44). Catalysed by 6-phosphogluconate dehydrogenase: gndA (ETAA8_03980).
6-Phospho-D-gluconate <=> D-Ribulose 5-phosphate. 6-Phospho-D-gluconate + NAD+ <=> D-Ribulose 5-phosphate + CO2 + NADH + H+ (R10221, EC 1.1.1.343). Catalysed by 6-phosphogluconate dehydrogenase: gndA.
beta-D-Glucose 6-phosphate <=> D-Glucono-1,5-lactone 6-phosphate. beta-D-Glucose 6-phosphate + NAD+ <=> D-Glucono-1,5-lactone 6-phosphate + NADH + H+ (R10907, EC 1.1.1.363). Catalysed by glucose-6-phosphate 1-dehydrogenase: zwf.
alpha-D-Glucose 6-phosphate <=> beta-D-Fructose 6-phosphate (R02740, EC 5.3.1.9). Catalysed by glucose-6-phosphate isomerase: pgi.
alpha-D-Glucose 6-phosphate <=> D-Fructose 6-phosphate (R13199, EC 5.3.1.9). Catalysed by glucose-6-phosphate isomerase: pgi.
D-Glucose 1-phosphate <=> D-Glucose 6-phosphate (R08639, EC 5.4.2.2). Catalysed by phosphoglucomutase: pgcA.
D-Glucose 6-phosphate <=> D-Glucose. ATP + D-Glucose <=> ADP + D-Glucose 6-phosphate (R00299, EC 2.7.1.2). Catalysed by glucokinase: glcK_1 (ETAA8_38370), glcK_2 (ETAA8_44420), gmuE (ETAA8_59170).
D-Glucono-1,5-lactone <=> D-Gluconic acid. D-Glucono-1,5-lactone + H2O <=> D-Gluconic acid (R01519, EC 3.1.1.17). Catalysed by gluconolactonase: gnl_1 (ETAA8_05930), gnl_2 (ETAA8_19560), gnl_3 (ETAA8_24900), gnl_4 (ETAA8_33140), gnl_5 (ETAA8_33910), gnl_6 (ETAA8_34280), gnl_8 (ETAA8_47970), gnl_9 (ETAA8_60720).
D-Gluconic acid <=> 6-Phospho-D-gluconate. ATP + D-Gluconic acid <=> ADP + 6-Phospho-D-gluconate (R01737, EC 2.7.1.12). Catalysed by gluconokinase: gntK (ETAA8_39130).
D-Glucose <=> D-Glucono-1,5-lactone. D-Glucose + Ubiquinone <=> D-Glucono-1,5-lactone + Ubiquinol (R06620, EC 1.1.5.2). Catalysed by quinoprotein glucose dehydrogenase: ETAA8_48470, gdhB_2 (ETAA8_49540).
D-Glucose 6-phosphate <=> D-Fructose 6-phosphate (R00771, EC 5.3.1.9). Catalysed by glucose-6-phosphate isomerase: pgi.
D-Glucose 6-phosphate <=> 1D-myo-Inositol 3-phosphate (R07324, EC 5.5.1.4). Catalysed by myo-inositol-1-phosphate synthase: ETAA8_10430.
1D-myo-Inositol 3-phosphate <=> myo-Inositol. 1D-myo-Inositol 3-phosphate + H2O <=> myo-Inositol + Orthophosphate (R01187, EC 3.1.3.25). Catalysed by myo-inositol-1(or 4)-monophosphatase: suhB (ETAA8_31090).
Starch <=> D-Glucose 1-phosphate. Starch + Orthophosphate <=> Amylose + D-Glucose 1-phosphate (R02111, EC 2.4.1.1). Catalysed by glycogen phosphorylase: ETAA8_20910; 4-alpha-glucanotransferase: malQ (ETAA8_52440); 4-alpha-glucanotransferase: amyA (ETAA8_20210).
Starch <=> Maltose + Dextrin. Starch <=> Dextrin + Maltose (R02112, EC 3.2.1.1). Catalysed by maltose alpha-D-glucosyltransferase / alpha-amylase: treS (ETAA8_52430).
Maltodextrin <=> Maltose. Maltodextrin + H2O <=> Maltose (R11262, EC 3.2.1.1). Catalysed by maltose alpha-D-glucosyltransferase / alpha-amylase: treS.
O-Succinyl-L-homoserine <=> Succinate + L-Cystathionine. O-Succinyl-L-homoserine + L-Cysteine <=> L-Cystathionine + Succinate (R03260, EC 2.5.1.48). Catalysed by cystathionine gamma-synthase: mdeA (ETAA8_14990).
Succinate <=> Succinyl-CoA. ATP + Succinate + CoA <=> ADP + Orthophosphate + Succinyl-CoA (R00405, EC 6.2.1.5). Catalysed by succinyl-CoA synthetase alpha subunit: sucD_1 (ETAA8_44670); succinyl-CoA synthetase beta subunit: sucC (ETAA8_44680).
Succinate <=> Fumarate. Quinone + Succinate <=> Hydroquinone + Fumarate (R02164, EC 1.3.5.1). Catalysed by succinate dehydrogenase flavoprotein subunit: frdA (ETAA8_10790); succinate dehydrogenase iron-sulfur subunit: frdB_1 (ETAA8_09100), frdB_2 (ETAA8_10780), frdB_3 (ETAA8_41550); succinate dehydrogenase cytochrome b subunit: sdhC (ETAA8_10800).
L-Threonine <=> 2-Oxobutanoate. L-Threonine <=> 2-Oxobutanoate + Ammonia (R00996, EC 4.3.1.19). Catalysed by threonine dehydratase: tdcB_1.
Penicillin <=> 6-Aminopenicillanate. Penicillin + H2O <=> Carboxylate + 6-Aminopenicillanate (R02170, EC 3.5.1.11). Catalysed by penicillin G amidase: quiP (ETAA8_48640).
Fe-coproporphyrin III <=> Coproporphyrin III. Fe-coproporphyrin III + 2 H+ <=> Coproporphyrin III + Fe2+ (R11329, EC 4.99.1.9). Catalysed by protoporphyrin/coproporphyrin ferrochelatase: hemH.
Aminofructose 6-phosphate <=> Iminoerythrose 4-phosphate. Aminofructose 6-phosphate + D-Ribose 5-phosphate <=> Iminoerythrose 4-phosphate + Sedoheptulose 7-phosphate (R06590, EC 2.2.1.1). Catalysed by transketolase: tkt.
Cadaverine <=> 5-Aminopentanal. Cadaverine + H2O + Oxygen <=> 5-Aminopentanal + Ammonia + Hydrogen peroxide (R06740, EC 1.4.3.21). Catalysed by primary-amine oxidase: maoII_1, maoII_2.
AMP <=> ADP. ATP + AMP <=> 2 ADP (R00127, EC 2.7.4.3). Catalysed by adenylate kinase: adk_2 (ETAA8_55970).
IMP <=> 1-(5'-Phosphoribosyl)-5-formamido-4-imidazolecarboxamide. IMP + H2O <=> 1-(5'-Phosphoribosyl)-5-formamido-4-imidazolecarboxamide (R01127, EC 3.5.4.10). Catalysed by phosphoribosylaminoimidazolecarboxamide formyltransferase / IMP cyclohydrolase: purH (ETAA8_48480).
IMP <=> Xanthosine 5'-phosphate. IMP + NAD+ + H2O <=> Xanthosine 5'-phosphate + NADH + H+ (R01130, EC 1.1.1.205). Catalysed by IMP dehydrogenase: guaB_1 (ETAA8_26750).
Xanthosine 5'-phosphate <=> Xanthine. Xanthosine 5'-phosphate + Diphosphate <=> Xanthine + 5-Phospho-alpha-D-ribose 1-diphosphate (R02142, EC 2.4.2.8). Catalysed by hypoxanthine phosphoribosyltransferase: hpt (ETAA8_69940).
Xanthosine 5'-phosphate <=> Xanthosine. Xanthosine 5'-phosphate + H2O <=> Xanthosine + Orthophosphate (R02719, EC 3.1.3.5). Catalysed by 5'-nucleotidase: yutF (ETAA8_49420); 5'/3'-nucleotidase: surE (ETAA8_71010).
Xanthosine <=> Xanthine. Xanthosine + Orthophosphate <=> Xanthine + alpha-D-Ribose 1-phosphate (R02297, EC 2.4.2.1). Catalysed by purine-nucleoside phosphorylase: punA_1 (ETAA8_44340), punA_2 (ETAA8_44350).
L-Asparagine <=> L-Aspartate. L-Asparagine + H2O <=> L-Aspartate + Ammonia (R00485, EC 3.5.1.1). Catalysed by L-asparaginase / beta-aspartyl-peptidase: iaaA (ETAA8_59180).
Sulfate <=> Adenylyl sulfate. ATP + Sulfate <=> Diphosphate + Adenylyl sulfate (R00529, EC 2.7.7.4). Catalysed by bifunctional enzyme CysN/CysC: cysNC_2 (ETAA8_70090); sulfate adenylyltransferase subunit 2: cysD_1 (ETAA8_43940), cysD_2 (ETAA8_70110).
L-Asparagine <=> L-Aspartate. ATP + L-Aspartate + L-Glutamine + H2O <=> AMP + Diphosphate + L-Asparagine + L-Glutamate (R00578, EC 6.3.5.4). Catalysed by asparagine synthase (glutamine-hydrolysing): asnB (ETAA8_20770).
(S)-Lactate <=> Pyruvate. (S)-Lactate + NAD+ <=> Pyruvate + NADH + H+ (R00703, EC 1.1.1.27). Catalysed by L-lactate dehydrogenase: ldh_1 (ETAA8_30760), ldh_3 (ETAA8_50800).
Ethanol <=> Acetaldehyde. Ethanol + NADP+ <=> Acetaldehyde + NADPH + H+ (R00746, EC 1.1.1.2). Catalysed by alcohol/geraniol dehydrogenase (NADP+): ahr (ETAA8_15360).
5-Phosphoribosylamine <=> 5-Phospho-alpha-D-ribose 1-diphosphate. 5-Phosphoribosylamine + Diphosphate + L-Glutamate <=> L-Glutamine + 5-Phospho-alpha-D-ribose 1-diphosphate + H2O (R01072, EC 2.4.2.14). Catalysed by amidophosphoribosyltransferase: purF (ETAA8_32820).
L-Leucine <=> 4-Methyl-2-oxopentanoate. L-Leucine + 2-Oxoglutarate <=> 4-Methyl-2-oxopentanoate + L-Glutamate (R01090, EC 2.6.1.42). Catalysed by branched-chain amino acid aminotransferase: ilvE.
Butanoyl-CoA <=> Crotonoyl-CoA. Butanoyl-CoA + FAD <=> FADH2 + Crotonoyl-CoA (R01175, EC 1.3.8.1). Catalysed by butyryl-CoA dehydrogenase: mmgC (ETAA8_62070), acd (ETAA8_63810).
alpha-D-Glucose <=> beta-D-Glucose (R01602, EC 5.1.3.3). Catalysed by aldose 1-epimerase: mro (ETAA8_59600), galM (ETAA8_70130).
beta-D-Glucose <=> beta-D-Glucose 6-phosphate. ATP + beta-D-Glucose <=> ADP + beta-D-Glucose 6-phosphate (R01600, EC 2.7.1.2). Catalysed by glucokinase: glcK_1, glcK_2, gmuE.
beta-D-Glucose <=> beta-D-Glucose 6-phosphate. Polyphosphate + beta-D-Glucose <=> Polyphosphate + beta-D-Glucose 6-phosphate (R02187, EC 2.7.1.63). Catalysed by polyphosphate glucokinase: ppgK (ETAA8_05070).
Apo-[acyl-carrier protein] <=> Acyl-carrier protein. CoA + Apo-[acyl-carrier protein] <=> Adenosine 3',5'-bisphosphate + Acyl-carrier protein (R01625, EC 2.7.8.7). Catalysed by holo-[acyl-carrier protein] synthase: acpS (ETAA8_15430).
alpha-D-Glucose <=> alpha-D-Glucose 6-phosphate. ATP + alpha-D-Glucose <=> ADP + alpha-D-Glucose 6-phosphate (R01786, EC 2.7.1.2). Catalysed by glucokinase: glcK_1, glcK_2, gmuE.
(S)-3-Hydroxybutanoyl-CoA <=> Acetoacetyl-CoA. (S)-3-Hydroxybutanoyl-CoA + NAD+ <=> Acetoacetyl-CoA + NADH + H+ (R01975, EC 1.1.1.35). Catalysed by 3-hydroxyacyl-CoA dehydrogenase / enoyl-CoA hydratase / 3-hydroxybutyryl-CoA epimerase / enoyl-CoA isomerase: fadB (ETAA8_12140).
alpha-D-Glucose <=> alpha-D-Glucose 6-phosphate. Polyphosphate + alpha-D-Glucose <=> Polyphosphate + alpha-D-Glucose 6-phosphate (R02189, EC 2.7.1.63). Catalysed by polyphosphate glucokinase: ppgK.
N-Acetylornithine <=> N-Acetyl-L-glutamate 5-semialdehyde. N-Acetylornithine + 2-Oxoglutarate <=> N-Acetyl-L-glutamate 5-semialdehyde + L-Glutamate (R02283, EC 2.6.1.11). Catalysed by acetylornithine/N-succinyldiaminopimelate aminotransferase: argD (ETAA8_32850).
(S)-3-Hydroxybutanoyl-CoA <=> Crotonoyl-CoA. (S)-3-Hydroxybutanoyl-CoA <=> Crotonoyl-CoA + H2O (R03026, EC 4.2.1.17). Catalysed by 3-hydroxyacyl-CoA dehydrogenase / enoyl-CoA hydratase / 3-hydroxybutyryl-CoA epimerase / enoyl-CoA isomerase: fadB.
(S)-2-Methylbutanoyl-CoA <=> 2-Methylbut-2-enoyl-CoA. (S)-2-Methylbutanoyl-CoA + Acceptor <=> 2-Methylbut-2-enoyl-CoA + Reduced acceptor (R03172, EC 1.3.8.1). Catalysed by butyryl-CoA dehydrogenase: mmgC, acd.
(S,S)-Butane-2,3-diol <=> (S)-Acetoin. (S,S)-Butane-2,3-diol + NAD+ <=> (S)-Acetoin + NADH + H+ (R03707, EC 1.1.1.76). Catalysed by meso-butanediol dehydrogenase / (S,S)-butanediol dehydrogenase / diacetyl reductase: fabG_6.
5-Phosphoribosylamine <=> 5'-Phosphoribosylglycinamide. ATP + 5-Phosphoribosylamine + Glycine <=> ADP + Orthophosphate + 5'-Phosphoribosylglycinamide (R04144, EC 6.3.4.13). Catalysed by phosphoribosylamine---glycine ligase: purD (ETAA8_08710).
5'-Phosphoribosylglycinamide <=> 5'-Phosphoribosyl-N-formylglycinamide. 10-Formyltetrahydrofolate + 5'-Phosphoribosylglycinamide <=> Tetrahydrofolate + 5'-Phosphoribosyl-N-formylglycinamide (R04325, EC 2.1.2.2). Catalysed by phosphoribosylglycinamide formyltransferase 1: purN (ETAA8_50680).
5'-Phosphoribosyl-N-formylglycinamide <=> 2-(Formamido)-N1-(5'-phosphoribosyl)acetamidine. ATP + 5'-Phosphoribosyl-N-formylglycinamide + L-Glutamine + H2O <=> ADP + Orthophosphate + 2-(Formamido)-N1-(5'-phosphoribosyl)acetamidine + L-Glutamate (R04463, EC 6.3.5.3). Catalysed by phosphoribosylformylglycinamidine synthase subunit PurQ / glutaminase: purQ; phosphoribosylformylglycinamidine synthase subunit PurSL: purL (ETAA8_22200).
2-(Formamido)-N1-(5'-phosphoribosyl)acetamidine <=> Aminoimidazole ribotide. ATP + 2-(Formamido)-N1-(5'-phosphoribosyl)acetamidine <=> ADP + Orthophosphate + Aminoimidazole ribotide (R04208, EC 6.3.3.1). Catalysed by phosphoribosylformylglycinamidine cyclo-ligase: purM (ETAA8_07790).
Aminoimidazole ribotide <=> 5-Carboxyamino-1-(5-phospho-D-ribosyl)imidazole. ATP + Aminoimidazole ribotide + HCO3- <=> ADP + Orthophosphate + 5-Carboxyamino-1-(5-phospho-D-ribosyl)imidazole (R07404, EC 6.3.4.18). Catalysed by 5-(carboxyamino)imidazole ribonucleotide synthase: purK (ETAA8_12040).
5-Carboxyamino-1-(5-phospho-D-ribosyl)imidazole <=> 1-(5-Phospho-D-ribosyl)-5-amino-4-imidazolecarboxylate (R07405, EC 5.4.99.18). Catalysed by 5-(carboxyamino)imidazole ribonucleotide mutase: purE_1 (ETAA8_07700).
1-(5-Phospho-D-ribosyl)-5-amino-4-imidazolecarboxylate <=> 1-(5'-Phosphoribosyl)-5-amino-4-(N-succinocarboxamide)-imidazole. ATP + 1-(5-Phospho-D-ribosyl)-5-amino-4-imidazolecarboxylate + L-Aspartate <=> ADP + Orthophosphate + 1-(5'-Phosphoribosyl)-5-amino-4-(N-succinocarboxamide)-imidazole (R04591, EC 6.3.2.6). Catalysed by phosphoribosylaminoimidazole-succinocarboxamide synthase: purC (ETAA8_29260).
1-(5'-Phosphoribosyl)-5-amino-4-(N-succinocarboxamide)-imidazole <=> 1-(5'-Phosphoribosyl)-5-amino-4-imidazolecarboxamide. 1-(5'-Phosphoribosyl)-5-amino-4-(N-succinocarboxamide)-imidazole <=> Fumarate + 1-(5'-Phosphoribosyl)-5-amino-4-imidazolecarboxamide (R04559, EC 4.3.2.2). Catalysed by adenylosuccinate lyase: purB (ETAA8_25120).
1-(5'-Phosphoribosyl)-5-amino-4-imidazolecarboxamide <=> 1-(5'-Phosphoribosyl)-5-formamido-4-imidazolecarboxamide. 10-Formyltetrahydrofolate + 1-(5'-Phosphoribosyl)-5-amino-4-imidazolecarboxamide <=> Tetrahydrofolate + 1-(5'-Phosphoribosyl)-5-formamido-4-imidazolecarboxamide (R04560, EC 2.1.2.3). Catalysed by phosphoribosylaminoimidazolecarboxamide formyltransferase / IMP cyclohydrolase: purH.
(2S,3S)-3-Hydroxy-2-methylbutanoyl-CoA <=> 2-Methylacetoacetyl-CoA. (2S,3S)-3-Hydroxy-2-methylbutanoyl-CoA + NAD+ <=> 2-Methylacetoacetyl-CoA + NADH + H+ (R04203, EC 1.1.1.35). Catalysed by 3-hydroxyacyl-CoA dehydrogenase / enoyl-CoA hydratase / 3-hydroxybutyryl-CoA epimerase / enoyl-CoA isomerase: fadB.
(2S,3S)-3-Hydroxy-2-methylbutanoyl-CoA <=> 2-Methylbut-2-enoyl-CoA. (2S,3S)-3-Hydroxy-2-methylbutanoyl-CoA <=> 2-Methylbut-2-enoyl-CoA + H2O (R04204, EC 4.2.1.17). Catalysed by 3-hydroxyacyl-CoA dehydrogenase / enoyl-CoA hydratase / 3-hydroxybutyryl-CoA epimerase / enoyl-CoA isomerase: fadB.
2-Octaprenyl-6-methoxy-1,4-benzoquinone <=> 2-Octaprenyl-3-methyl-6-methoxy-1,4-benzoquinone. 2-Octaprenyl-6-methoxy-1,4-benzoquinone + S-Adenosyl-L-methionine <=> 2-Octaprenyl-3-methyl-6-methoxy-1,4-benzoquinone + S-Adenosyl-L-homocysteine (R04990). Catalysed by demethylmenaquinone methyltransferase / 2-methoxy-6-polyprenyl-1,4-benzoquinol methylase: ubiE_2.
Lathosterol <=> 7-Dehydrocholesterol. Lathosterol + 2 Ferrocytochrome b5 + Oxygen + 2 H+ <=> 7-Dehydrocholesterol + 2 Ferricytochrome b5 + 2 H2O (R07215, EC 1.14.19.20). Catalysed by Delta7-sterol 5-desaturase: ETAA8_15100, ETAA8_64410.
Diplopterol <=> Squalene. Squalene + H2O <=> Diplopterol (R07323, EC 4.2.1.129). Catalysed by squalene-hopene/tetraprenyl-beta-curcumene cyclase: ETAA8_10120, shc_1 (ETAA8_62290), shc_2 (ETAA8_62430).
meso-2,3-Butanediol <=> (R)-Acetoin. meso-2,3-Butanediol + NAD+ <=> (R)-Acetoin + NADH + H+ (R10505, EC 1.1.1.-). Catalysed by meso-butanediol dehydrogenase / (S,S)-butanediol dehydrogenase / diacetyl reductase: fabG_6.
(S)-3-Methyl-2-oxopentanoic acid + Enzyme N6-(lipoyl)lysine <=> [Dihydrolipoyllysine-residue (2-methylpropanoyl)transferase] S-(2-methylbutanoyl)dihydrolipoyllysine + CO2 (R04225, EC 1.2.4.4). Catalysed by 2-oxoisovalerate dehydrogenase E1 component: acoA (ETAA8_00600).
Prephytoene diphosphate <=> all-trans-Phytoene + Diphosphate (R07270, EC 2.5.1.32). Catalysed by 15-cis-phytoene synthase: crtB_2.
Episterol + 2 Ferrocytochrome b5 + Oxygen + 2 H+ <=> 5,7,24(28)-Ergostatrienol + 2 Ferricytochrome b5 + 2 H2O (R07505). Catalysed by Delta7-sterol 5-desaturase: ETAA8_15100, ETAA8_64410.
Enzyme N6-(dihydrolipoyl)lysine + NAD+ <=> Enzyme N6-(lipoyl)lysine + NADH + H+ (R07618, EC 1.8.1.4). Catalysed by dihydrolipoyl dehydrogenase: lpdA.

[Other genes on the map]
ppdK (ETAA8_33320): Pyruvate, phosphate dikinase [K01006; EC 2.7.9.1]
ETAA8_51950: hypothetical protein [K02439; EC 2.8.1.1]
ETAA8_59080: N-carbamoyl-D-amino acid hydrolase [K12251; EC 3.5.1.53]
ETAA8_22630: Acyl-coenzyme A:6-aminopenicillanic acid acyl-transferase [K19200]
ETAA8_33070: hypothetical protein [K28013; EC 4.3.1.12]

The pathway described above: Biosynthesis of secondary metabolites - Anatilimnocola aggregata
KEGG pathway aagg01110

[Modules complete in this genome]
Lysine biosynthesis, DAP aminotransferase pathway, aspartate => lysine (M00527)
Valine/isoleucine biosynthesis, pyruvate => valine / 2-oxobutanoate => isoleucine (M00019)
Cysteine biosynthesis, serine => cysteine (M00021)
Shikimate pathway, phosphoenolpyruvate + erythrose-4P => chorismate (M00022)
Histidine biosynthesis, PRPP => histidine (M00026)
Trehalose biosynthesis, D-glucose-1P => trehalose (M00565)
Leucine biosynthesis, 2-oxoisovalerate => 2-oxoisocaproate (M00432)
Ornithine-ammonia cycle (M00978)
